A KEGG organism pathway
Organism: Streptococcus gallolyticus subsp. gallolyticus ATCC 43143 (Prokaryotes > Bacteria > Bacilli > Streptococcus)
Genes are placed on KEGG's reference pathway by orthology. The organism may not use every step.

## Reactions
* 2-Oxo-3-hydroxy-4-phosphobutanoate <=> O-Phospho-4-hydroxy-L-threonine. O-Phospho-4-hydroxy-L-threonine + 2-Oxoglutarate <=> 2-Oxo-3-hydroxy-4-phosphobutanoate + L-Glutamate (R05085, EC 2.6.1.52). Catalysed by phosphoserine aminotransferase: serC (SGGB_1733).
* D-Ribose 5-phosphate + D-Glyceraldehyde 3-phosphate + L-Glutamine => Pyridoxal phosphate. D-Ribose 5-phosphate + D-Glyceraldehyde 3-phosphate + L-Glutamine <=> Pyridoxal phosphate + L-Glutamate + 3 H2O + Orthophosphate (R10089, EC 4.3.3.6). Catalysed by pyridoxal 5'-phosphate synthase pdxS subunit: pdxS (SGGB_1183); pyridoxal 5'-phosphate synthase pdxT subunit: pdxT (SGGB_1182).
* O-Phospho-4-hydroxy-L-threonine => 4-Hydroxy-L-threonine. O-Phospho-4-hydroxy-L-threonine + H2O <=> 4-Hydroxy-L-threonine + Orthophosphate (R05086, EC 4.2.3.1). Catalysed by threonine synthase: thrC (SGGB_0041).
* Pyridoxal => Pyridoxal phosphate. ATP + Pyridoxal <=> ADP + Pyridoxal phosphate (R00174, EC 2.7.1.35). Catalysed by pyridoxine kinase: pdxK1 (SGGB_0320), pdxK2 (SGGB_1100).
* Pyridoxine => Pyridoxine phosphate. ATP + Pyridoxine <=> ADP + Pyridoxine phosphate (R01909, EC 2.7.1.35). Catalysed by pyridoxine kinase: pdxK1, pdxK2.
* Pyridoxamine => Pyridoxamine phosphate. ATP + Pyridoxamine <=> ADP + Pyridoxamine phosphate (R02493, EC 2.7.1.35). Catalysed by pyridoxine kinase: pdxK1, pdxK2.

The pathway described above: Vitamin B6 metabolism - Streptococcus gallolyticus subsp. gallolyticus ATCC 43143
KEGG pathway sgt00750
Class: Metabolism > Metabolism of cofactors and vitamins

## Modules complete in this genome
* Pyridoxal phosphate biosynthesis, R5P + glyceraldehyde-3P + glutamine => pyridoxal-P (M00916)
